438033.10 (emmamglass/ProbioticsAndWomensHealth), a genome-scale metabolic model of Ruminococcus gauvreauii: subsystems with one or two reactions
The model file names no subsystems; reactions are grouped by the subsystem or pathway that their identifiers have in BiGG, VMH, KEGG or MetaCyc, so a group may be only a fragment of its pathway.
Identifiers like blab:EYS05_07485 are KEGG genes, often of other species, which seem to stand in for this genome's matching genes.

Carbon fixation in photosynthetic organisms
- D-fructose-6-phosphate + Glyceraldehyde3-phosphate ⇌ D-Xylulose5-phosphate + D-Erythrose4-phosphate in the cytosol. Transketolase, Putative (EC 2.2.1.1), encoded by blab:EYS05_07485 or ccl:Clocl_1012 or ccl:Clocl_1013 or clo:HMPREF0868_0013 or cale:FDN13_09905 or blab:EYS05_07490.
- Glycerone-phosphate + D-Erythrose4-phosphate ⇌ Sedoheptulose 1,7-bisphosphate in the cytosol. Sedoheptulose 1,7-Bisphosphate D-Glyceraldehyde-3-Phosphate-Lyase (EC 4.1.2.-, 4.1.2.13), encoded by cbol:CGC65_21420 or ess:ATZ33_03700 or bpro:PMF13cell1_00232 or crs:FQB35_04055.

citrate lyase activation
- Dephospho-CoA + ATP ⇌ 2'-(5''-triphosphoribosyl)-3'-dephospho-CoA + Adenine in the cytosol. Atp:3'-Dephospho-Coa 5-Triphosphoribosyltransferase (EC 2.4.2.52, 2.7.8.25), encoded by auh:AWM75_07060.

Limonene and pinene degradation
- Perillaldehyde + H2O + NAD ⇌ Perillic acid + NADH + 2 H+ in the cytosol. Aldehyde:NAD+ oxidoreductase (EC 1.2.1.3), encoded by awo:Awo_c33720 or bpro:PMF13cell1_03297.
- (4S,7R)-4-Isopropenyl-7-methyl-2-oxo-oxepanone + H2O → (3S)-6-Hydroxy-3-isopropenyl-heptanoate + H+ in the cytosol. 4-isopropenyl-7-methyloxepan-2-one lactonohydrolase (EC 3.1.1.83), encoded by lmoi:VV02_16325 or kphy:AOZ06_24390 or mgk:FSB76_22210 or bmk:DM80_2170.

Biosynthesis of unsaturated fatty acids
- 3-Oxostearoyl-CoA + NADPH + H+ ⇌ 3-Hydroxystearoyl-CoA + NADP in the cytosol. rxn07573 (EC 1.1.1.-), encoded by dwd:DSCW_59060 or gwc:GWCH70_1779 or rto:RTO_10390 or prd:F7984_06650 or bhan:CGC63_10800 or tsg:HLK68_02760 or ccl:Clocl_1010 or bvv:BHK69_14555 or csh:Closa_0611 or bpro:PMF13cell1_03899.

Metabolism of xenobiotics by cytochrome P450
- Chloral hydrate + NADH + H+ ⇌ Trichloroethanol + H2O + NAD in the cytosol. Trichloroethanol:NAD+ oxidoreductase (EC 1.1.1.1), encoded by dsy:DSY3044 or ret:RHE_PF00203 or sno:Snov_4284 or sth:STH2049.
- 1,2-Dihydronaphthalene-1,2-diol + NADP → 1,2-Naphthalenediol + NADPH + H+ in the cytosol. 1,2-Dihydronaphthalene-1,2-diol dehydrogenase (EC 1.3.1.20), encoded by ppy:PPE_00921.

Retinol metabolism
- Retinol + NAD ⇌ Retinal + NADH + H+ in the cytosol. Retinol Dehydrogenase (EC 1.1.1.1, 1.1.1.105), encoded by dsy:DSY3044 or ret:RHE_PF00203 or sno:Snov_4284 or sth:STH2049.

cyanate degradation
- H+ + H2CO3 ⇌ H2O + CO2 in the cytosol. Carbonic acid hydro-lyase (EC 4.2.1.1), encoded by parc:CI960_05445 or ciu:G4D55_12170.

acetyl-CoA fermentation to butanoate II
- 3-Hydroxybutanoyl-CoA + NADP ⇌ Acetoacetyl-CoA + NADPH + H+ in the cytosol. (S)-3-Hydroxybutanoyl-CoA:NADP+ oxidoreductase (EC 1.1.1.157, 1.1.1.36), encoded by abut:Ami103574_00430 or lacy:A4V08_31450.

glycerol degradation V
- Phosphoenolpyruvate + Glycerone → Pyruvate + Glycerone-phosphate in the cytosol. Phosphoenolpyruvate:glycerone phosphotransferase (EC 2.7.1.121), encoded by arca:HC352_05765 or tpro:Ga0080559_TMP3676 or cub:BJK06_17685.

Taurine and hypotaurine metabolism
- Phosphate + Acetyl-CoA ⇌ Acetylphosphate + CoA in the cytosol. Acetyl-Coa:Phosphate Acetyltransferase (EC 2.3.1.8), encoded by rob:CK5_24860 or blau:DQQ01_02460 or rtg:NCTC13098_06494 or fpla:A4U99_13275.
- ATP + Acetate ⇌ ADP + Acetylphosphate in the cytosol. Acetate Kinase (Ec:2.7.2.1) (EC 2.7.2.15), encoded by cls:CXIVA_20630.

Phenylpropanoid biosynthesis
- beta-D-Glucosyl-2-coumarinate + H2O ⇌ 2-Coumarinate + beta-D-Glucose in the cytosol. Beta-D-Glucosyl-2-Coumarinate Glucohydrolase (EC 3.2.1.21), encoded by pmq:PM3016_1357 or noa:BKM31_32915 or now:GBF35_11770 or anr:Ana3638_23745.
- 5-Hydroxyferuloyl-CoA + S-Adenosyl-L-methionine ⇌ Sinapoyl-CoA + S-Adenosyl-homocysteine + H+ in the cytosol. S-Adenosyl-L-Methionine:Caffeoyl-Coa 3-O-Methyltransferase (EC 2.1.1.104), encoded by bce:BC4378.

N-Glycan biosynthesis
- GDP-mannose + Dolichyl phosphate + H+ ⇌ Dolichyl phosphate D-mannose + GDP in the cytosol. GDPmannose:dolichyl-phosphate O-beta-D-mannosyltransferase (EC 2.4.1.83), encoded by acel:acsn021_30390 or caby:Cabys_3717 or mag:amb1082 or rpa:RPA4057.

Biosynthesis of ansamycins
- Aminofructose 6-phosphate + ribose-5-phosphate ⇌ Iminoerythrose 4-phosphate + Sedoheptulose7-phosphate in the cytosol. 1-deoxy-1-imino-D-erythrose 4-phosphate synthase (EC 2.2.1.1), encoded by blab:EYS05_07485 or ccl:Clocl_1012 or ccl:Clocl_1013 or clo:HMPREF0868_0013 or cale:FDN13_09905 or blab:EYS05_07490.

Butirosin and neomycin biosynthesis
- FMN + NADPH + H+ ⇌ FMNH2 + NADP in the cytosol. FMN reductase (EC 1.5.1.-, 1.5.1.29, 1.5.1.38), encoded by lde:LDBND_0931 or bthv:CQJ30_04245 or tah:SU86_005205 or vte:BHY08_05990.
- NAD + FMNH2 ⇌ NADH + FMN + H+ in the cytosol. FMNH2:NAD+ oxidoreductase (EC 1.5.1.-, 1.5.1.29, 1.5.1.39), encoded by tah:SU86_005205.

lactose degradation II
- 3-Ketolactose + H2O ⇌ 3-Keto-beta-D-galactose + beta-D-Glucose in the cytosol. 3-Ketolactose Hydrolase (EC 3.2.1.23), encoded by paeh:H70357_13430 or cbv:U729_413.

Fatty acid elongation
- H2O + Palmitoyl-CoA → CoA + H+ + Palmitate in the cytosol. Palmitoyl-Coa Deacylase (EC 3.1.2.2, 3.1.2.22), encoded by arp:NIES39_D05890.
- Acetyl-CoA + Butyryl-CoA ⇌ 3-Oxohexanoyl-CoA + CoA in the cytosol. Acetyl-Coa C-Acyltransferase, Putative / 3-Ketoacyl-Coa Thiolase, Putative (EC 2.3.1.16, 2.3.1.9), encoded by ctae:BGI42_02220.

Caprolactam degradation
- 2-Oxepanone + H2O → 6-Hydroxyhexanoate + H+ in the cytosol. epsilon-Caprolactone lactonohydrolase (EC 3.1.1.-, 3.1.1.17), encoded by lmoi:VV02_16325 or kphy:AOZ06_24390 or mgk:FSB76_22210 or bmk:DM80_2170.
- N-Cyclohexylformamide + H+ ⇌ Cyclohexyl isocyanide + H2O in the cytosol. N-cyclohexylformamide hydro-lyase (EC 4.2.1.103), encoded by sclf:BB341_02890.

Lipoic acid metabolism
- (R)-Lipoic acid + ATP → PPi + Lipoyl-AMP in the cytosol. ATP:lipoate adenylyltransferase (EC 2.7.7.63), encoded by hsd:SD1D_1812.
- Lipoyl-AMP + Apoprotein ⇌ Protein N6-(lipoyl)lysine + AMP + 2 H+ in the cytosol. rxn07585 (EC 2.7.7.63), encoded by hsd:SD1D_1812.

vancomycin resistance I
- ATP + D-Alanine + D-Lactate ⇌ (2R)-2-(D-Alanyloxy)propanoic acid + ADP + Phosphate in the cytosol. D-Alanine:(R)-Lactate Ligase (Adp-Forming) (EC 6.1.2.1), encoded by fre:Franean1_7137 or efau:EFAU085_00735.

Aminoacyl-tRNA biosynthesis
- Glu-tRNA(Gln) + H2O + ATP + L-Glutamine ⇌ Gln-tRNA(Gln) + ADP + Phosphate + L-Glutamate + H+ in the cytosol. Glu-Trna(Gln):L-Glutamine Amido-Ligase(Adp-Forming) (EC 6.3.5.7), encoded by acac:EYQ97_05220 or rho:RHOM_10060 or rim:ROI_28520.
- Asn-tRNA(Asn) + ADP + Phosphate + L-Glutamate + 2 H+ ⇌ Asp-tRNA(Asn) + H2O + ATP + L-Glutamine in the cytosol. Asp-tRNA(Asn):L-glutamine amido-ligase (ADP-forming) (EC 6.3.5.6), encoded by acac:EYQ97_05220 or rho:RHOM_10060 or rim:ROI_28520.

Phosphonate and phosphinate metabolism
- Ciliatine + Pyruvate ⇌ L-Alanine + Phosphonoacetaldehyde in the cytosol. (2-Aminoethyl)phosphonate:pyruvate aminotransferase (EC 2.6.1.37), encoded by byl:A4V09_20270 or tphg:FUT81_06845.
- Phosphonoacetaldehyde + H2O → Phosphate + H+ + Acetaldehyde in the cytosol. 2-Phosphonoacetaldehyde phosphonohydrolase (EC 3.11.1.1), encoded by arf:AR1Y2_1126.

superpathway of seleno-compound metabolism
- O-Acetyl-L-serine + Selenide ⇌ Acetate + Selenocysteine in the cytosol. O3-Acetyl-L-serine acetate-lyase (adding hydrogen sulfide) (EC 2.5.1.47), encoded by lacy:A4V08_15970 or cmiu:B1H56_02410.

molybdenum cofactor biosynthesis
- Molybdopterin + ATP ⇌ 5'-O-{[({[(5aR,8R,9aR)-2-amino-4-oxo-6-sulfanyl-7-sulfido-3,5,5a,8,9a,10-hexahydro-4H-pyrano[3,2-g]pteridin-8-yl]methoxy}phosphinato)oxy]phosphinato}adenosine + PPi in the cytosol. ATP:molybdopterin adenylyltransferase (EC 2.7.7.75), encoded by rpne:NCTC8284_03738 or byl:A4V09_02710.
- Molybdate + H+ + 5'-O-{[({[(5aR,8R,9aR)-2-amino-4-oxo-6-sulfanyl-7-sulfido-3,5,5a,8,9a,10-hexahydro-4H-pyrano[3,2-g]pteridin-8-yl]methoxy}phosphinato)oxy]phosphinato}adenosine ⇌ Mo-molybdopterin + H2O + AMP in the cytosol. Adenylyl-Molybdopterin:Molybdate Molybdate Transferase (Amp-Forming) (EC 2.10.1.1), encoded by bpro:PMF13cell1_04553 or aai:AARI_04680 or dsa:Desal_3184 or iva:Isova_2221 or lxl:KDY119_02433.

Carbon fixation pathways in prokaryotes
- Corrinoid + H+ + 5-Methyltetrahydrofolate ⇌ Methylcorrinoid + Tetrahydrofolate in the cytosol. 5-Methyltetrahydrofolate:Corrinoid Co-Methyltransferase (EC 2.1.1.-, 2.1.1.258, 2.3.1.169), encoded by byl:A4V09_05475 or rum:CK1_05540 or rum:CK1_29210.

Synthesis and degradation of ketone bodies
- (R)-3-Hydroxybutanoate + NAD ⇌ Acetoacetate + NADH + H+ in the cytosol. 3-Hydroxybutanoate:Nad+ Oxidoreductase, Glyoxysome (EC 1.1.1.30), encoded by pmai:CF386_09105.

Steroid hormone biosynthesis
- Estrone 3-sulfate + H2O → Estrone + Sulfate + H+ in the cytosol. Estrone 3-sulfate sulfohydrolase (EC 3.1.6.1, 3.1.6.2), encoded by phm:PSMK_09670 or bhp:BHAMNSH16_00780 or vir:X953_15095 or gai:IMCC3135_09555 or brx:BH708_16510.

ribose phosphorylation
- Ribose ⇌ beta-D-Ribofuranose in the cytosol. D-Ribose Pyranase (EC 5.-.-.-, 5.4.99.-, 5.4.99.62), encoded by erm:EYR00_02805 or rgn:RGna_12270 or ssm:Spirs_1174.

Nitrotoluene degradation
- 2,4-Diamino-6-nitrotoluene + Acetyl-CoA → 4-Acetamido-2-amino-6-nitrotoluene + CoA in the cytosol. acetyl-CoA:2,4-diamino-6-nitrotoluene N-acetyltransferase (EC 2.3.1.5), encoded by pjd:Pjdr2_3277.
- 2,4-DNT + NADH + O2 + H+ ⇌ 4-Methyl-5-nitrocatechol + NAD + Nitrite in the cytosol. R09233 (EC 1.14.12.-, 1.14.12.24), encoded by pkd:F8A10_03980.

Steroid degradation
- Cholesterol + NAD ⇌ Cholestenone + NADH + H+ in the cytosol. Cholesterol:Nad+ 3-Oxidoreductase (EC 1.1.1.145, 5.3.3.1), encoded by kbs:EPA93_33540.
- 3-HSA + O2 + FMNH2 → 3,4-Dihydroxy-9,10-secoandrosta-1,3,5(10)-triene-9,17-dione + H2O + FMN in the cytosol. 3-Hydroxy-9,10-Secoandrosta-1,3,5(10)-Triene-9,17-Dione,Fmnh2:Oxygen Oxidoreductase (EC 1.14.14.12), encoded by sgu:SGLAU_28995.

pyruvate fermentation to acetate and lactate I
- NAD + CoA + Pyruvate ⇌ NADH + CO2 + Acetyl-CoA in the cytosol. Pyruvate Dehydrogenase (EC 1.2.1.-, 1.2.1.M10, 1.2.4.1), encoded by scp:HMPREF0833_10514 or lwd:JCM16777_0428 or tep:TepRe1_0644 or pft:JBW_00942.

Chlorocyclohexane and chlorobenzene degradation
- H2O + Chloroacetic acid ⇌ Cl- + H+ + Glycolate in the cytosol. Chloroacetic acid halidohydrolase (EC 3.8.1.2, 3.8.1.3), encoded by acel:acsn021_14400.

Glycosphingolipid biosynthesis - ganglio series
- GM2 + H2O ⇌ N-Acetyl-beta-D-galactosamine + GM3 in the cytosol. N-Acetyl-D-galactosaminyl-(N-acetylneuraminyl)-D-galactosyl-D- glucosylceramide N-acetylhexosaminohydrolase (EC 3.2.1.52), encoded by vig:BKP57_05100.

S-methyl-5'-thioadenosine degradation III
- H2O + H+ + 5-Methylthioadenosine ⇌ 5'-Deoxy-5'-methylthioinosine + NH3 in the cytosol. S-Methyl-5'-Thioadenosine Amidohydrolase (EC 3.5.4.31), encoded by tte:TTE1593.

superpathway of cytosolic glycolysis (plants), pyruvate dehydrogenase and TCA cycle
- NAD + CoA + 2-Oxoglutarate ⇌ NADH + CO2 + Succinyl-CoA in the cytosol. 2-Oxoglutarate dehydrogenase complex (EC 1.2.1.M9, 1.2.4.2, 1.8.1.4), encoded by pft:JBW_00942.

L-methionine biosynthesis IV (archaea)
- 2 Reduced-ferredoxins + 3 H+ + H2S + L-Aspartate4-semialdehyde ⇌ 2 Oxidized-ferredoxins + H2O + Homocysteine in the cytosol. rxn41427_c (EC 2.8.1.m), no gene assigned.

iron reduction and absorption
- 2 Fe2+ [extracellular] ⇌ 2 Fe2+ [cytosol]. RXN-9458.ce, no gene assigned.

L-proline biosynthesis II (from arginine)
- H2O + 2 H+ + Citrulline ⇌ CO2 + NH3 + Ornithine in the cytosol. L-Citrulline N5-carbamoyldihydrolase (EC 3.5.1.20), no gene assigned.

L-lysine biosynthesis I
- Pyruvate + L-Aspartate4-semialdehyde → Dihydrodipicolinate + 2 H2O + H+ in the cytosol. L-Aspartate-4-Semialdehyde Hydro-Lyase (Adding Pyruvate And Cyclizing) (EC 4.2.1.52), no gene assigned.

assimilatory sulfate reduction II
- 3 H2O + H2S + 6 Oxidized-ferredoxins ⇌ 6 H+ + Sulfite + 6 Reduced-ferredoxins in the cytosol. SULFITE-REDUCTASE-FERREDOXIN-RXN (EC 1.8.7.1), no gene assigned.